One subsystem of Path2Models BMID000000140493, a genome-scale metabolic model of Methanocaldococcus jannaschii (strain ATCC 43067 / DSM 2661 / JAL-1 / JCM 10045 / NBRC 100440): 13 reactions and 7 genes.
The model assigns no subsystems; reactions are grouped by the KEGG pathway of their KEGG reaction, so a group may be only a fragment of its pathway. Arrows are two-way because the pipeline did not curate directions.

reaction | equation | compartment | EC | gene rule | PMID
L-aspartate:NADP+ oxidoreductase (deaminating) | H(+) + H(+) + Iminoaspartate + NADPH ⇌ L-aspartate(1-) + NADP(+) | intracellular | 1.4.1.21 | MJ_RS04905 | -
L-aspartate:NAD+ oxidoreductase (deaminating) | H(+) + H(+) + NADH(2-) + Iminoaspartate ⇌ L-aspartate(1-) + NAD(+) | intracellular | 1.4.1.21 | MJ_RS04905 | -
L-aspartate:oxygen oxidoreductase | H(+) + hydrogen peroxide + Iminoaspartate ⇌ dioxygen + L-aspartate(1-) | intracellular | 1.4.3.16 | MJ_RS04905 | -
deamido-NAD+:ammonia ligase (AMP-forming) | H(+) + diphosphate(3-) + AMP + NAD(+) ⇌ NH4(+) + ATP + deamido-NAD(2-) | intracellular | 6.3.1.5, 6.3.5.1 | nadE | -
ATP:nicotinamide-nucleotide adenylyltransferase | H(+) + nicotinate beta-D-ribonucleotide + ATP ⇌ diphosphate(3-) + deamido-NAD(2-) | intracellular | 2.7.7.1, 2.7.7.18 | MJ_RS02865 | -
Deamido-NAD+:L-glutamine amido-ligase (AMP-forming) | H2O + ATP + deamido-NAD(2-) + L-glutamine zwitterion ⇌ H(+) + diphosphate(3-) + AMP + NAD(+) + L-glutamate | intracellular | 6.3.1.5, 6.3.5.1 | nadE | -
ATP:nicotinamide-nucleotide adenylyltransferase | H(+) + ATP + beta-nicotinamide D-ribonucleotide ⇌ diphosphate(3-) + NAD(+) | intracellular | 2.7.7.1, 2.7.7.18 | MJ_RS02865 | -
ATP:NAD+ 2'-phosphotransferase | H(+) + NADP(+) + ADP ⇌ ATP + NAD(+) | intracellular | 2.7.1.23 | MJ_RS04915 | -
NADPH:NAD+ oxidoreductase | NADPH + NAD(+) ⇌ NADH(2-) + NADP(+) | intracellular | 1.6.1.1, 1.6.1.2 | MJ_RS04915 | -
Nicotinate-nucleotide:pyrophosphate phosphoribosyltransferase (carboxylating) | 2 H(+) + 5-phosphoribosyl diphosphate + quinolinate(2-) ⇌ diphosphate(3-) + CO(2) + nicotinate beta-D-ribonucleotide | intracellular | 2.4.2.19 | nadC | -
Nicotinate D-ribonucleotide phosphohydrolase | nicotinate beta-D-ribonucleotide + H2O ⇌ beta-D-ribosylnicotinate + phosphate | intracellular | 3.1.3.5 | surE | -
glycerone phosphate:iminosuccinate alkyltransferase (cyclizing) | Iminoaspartate + glycerone phosphate ⇌ 2 H2O + quinolinate(2-) + phosphate | intracellular | 2.5.1.72 | nadA | -
Nicotinamide ribonucleotide phosphohydrolase | H2O + beta-nicotinamide D-ribonucleotide ⇌ beta-nicotinamide D-riboside + phosphate | intracellular | 3.1.3.5 | surE | -

Genes: MJ_RS04905, nadA, nadC, surE, MJ_RS02865, nadE, MJ_RS04915

Subsystem: Nicotinate and nicotinamide metabolism